Cardiolipin Biosynthesis CL(i-12:0/a-15:0/i-14:0/i-22:0) (SMP0049927, PW050835)

Organism: Homo sapiens
Category: Disease

Summary:
Cardiolipin (CL) is an important component of the inner mitochondrial membrane where it constitutes about 20% of the total lipid composition. It is essential for the optimal function of numerous enzymes that are involved in mitochondrial energy metabolism. (Wikipedia) Cardiolipin biosynthesis occurs mainly in the mitochondria, but there also exists an alternative synthesis route for CDP-diacylglycerol that takes place in the endoplasmic reticulum. This second route may supplement this pathway. All membrane-localized enzymes are coloured dark green in the image. First, dihydroxyacetone phosphate (or glycerone phosphate) from glycolysis is used by the cytosolic enzyme glycerol-3-phosphate dehydrogenase [NAD(+)] to synthesize sn-glycerol 3-phosphate. Second, the mitochondrial outer membrane enzyme glycerol-3-phosphate acyltransferase esterifies an acyl-group to the sn-1 position of sn-glycerol 3-phosphate to form 1-acyl-sn-glycerol 3-phosphate (lysophosphatidic acid or LPA). Third, the enzyme 1-acyl-sn-glycerol-3-phosphate acyltransferase converts LPA into phosphatidic acid (PA or 1,2-diacyl-sn-glycerol 3-phosphate) by esterifying an acyl-group to the sn-2 position of the glycerol backbone. PA is then transferred to the inner mitochondrial membrane to continue cardiolipin synthesis. Fourth, magnesium-dependent phosphatidate cytidylyltransferase catalyzes the conversion of PA into CDP-diacylglycerol. Fifth, CDP-diacylglycerol--glycerol-3-phosphate 3-phosphatidyltransferase synthesizes phosphatidylglycerophosphate (PGP). Sixth, phosphatidylglycerophosphatase and protein-tyrosine phosphatase dephosphorylates PGP to form phosphatidylglycerol (PG). Last, cardiolipin synthase catalyzes the synthesis of cardiolipin by transferring a phosphatidyl group from a second CDP-diacylglycerol to PG. It requires a divalent metal cation cofactor. Newly synthesized cardiolipins undergo remodeling, a process carried out by the enzyme tafazzin. A mutated tafazzin gene disrupts this post-synthetic remodeling and causes Barth syndrome (BTHS), an X-linked human disease (PMID: 16973164). BTHS patients seem to lack acyl specificity and consequently, many potential cardiolipin species can exist (PMID: 16226238).

Proteins:
Phosphatidate cytidylyltransferase 2 (CDS2, O95674); Cardiolipin synthase (CRLS1, Q9UJA2); CDP-diacylglycerol--glycerol-3-phosphate 3-phosphatidyltransferase, mitochondrial (PGS1, Q32NB8); Glycerol-3-phosphate acyltransferase 1, mitochondrial (GPAM, Q9HCL2); Glycerol-3-phosphate dehydrogenase [NAD(+)], cytoplasmic (GPD1, P21695); Phosphatidylglycerophosphatase and protein-tyrosine phosphatase 1 (PTPMT1, Q8WUK0); 1-acyl-sn-glycerol-3-phosphate acyltransferase epsilon (AGPAT5, Q9NUQ2)

Metabolites:
Anteisopentadecanoyl-CoA; CDP-DG(i-12:0/a-15:0); CDP-DG(i-14:0/i-22:0); CL(i-12:0/a-15:0/i-14:0/i-22:0); Coenzyme A; Cytidine monophosphate; Cytidine triphosphate; Dihydroxyacetone phosphate; Glycerol 3-phosphate; Hydrogen Ion; Isododecanoyl-CoA; LPA(i-12:0/0:0); NAD; NADH; PA(i-12:0/a-15:0); PG(i-12:0/a-15:0); PGP(i-12:0/a-15:0); Phosphate; Pyrophosphate; Water

Reactions:
1. NADH + Dihydroxyacetone phosphate + Hydrogen Ion => NAD + Glycerol 3-phosphate; catalyst: Glycerol-3-phosphate dehydrogenase [NAD(+)], cytoplasmic (GPD1)
2. Isododecanoyl-CoA + Glycerol 3-phosphate => Coenzyme A + LPA(i-12:0/0:0); catalyst: Glycerol-3-phosphate acyltransferase 1, mitochondrial (GPAM)
3. LPA(i-12:0/0:0) + Anteisopentadecanoyl-CoA => Coenzyme A + PA(i-12:0/a-15:0); catalyst: 1-acyl-sn-glycerol-3-phosphate acyltransferase epsilon (AGPAT5)
4. Cytidine triphosphate + PA(i-12:0/a-15:0) => CDP-DG(i-12:0/a-15:0) + Pyrophosphate; catalyst: Phosphatidate cytidylyltransferase 2 (CDS2); EC 2.7.7.41
5. CDP-DG(i-12:0/a-15:0) + Glycerol 3-phosphate => Cytidine monophosphate + PGP(i-12:0/a-15:0); catalyst: CDP-diacylglycerol--glycerol-3-phosphate 3-phosphatidyltransferase, mitochondrial (PGS1); EC 2.7.8.5
6. Water + PGP(i-12:0/a-15:0) => PG(i-12:0/a-15:0) + Phosphate; catalyst: Phosphatidylglycerophosphatase and protein-tyrosine phosphatase 1 (PTPMT1)
7. CDP-DG(i-14:0/i-22:0) + PG(i-12:0/a-15:0) => CL(i-12:0/a-15:0/i-14:0/i-22:0) + Cytidine monophosphate; catalyst: Cardiolipin synthase (CRLS1)

Linked pathways:
Glycolysis via Dihydroxyacetone phosphate

References:
PMID 16678169, PMID 21173190, PMID 22409430, PMID 18238778, PMID 16460752, PMID 24549054, PMID 7772607, PMID 14702039, PMID 17974005